Burkholderia xenovorans LB400 SEED model (ModelSEED/ProjectNotebooks): Entner-Doudoroff Pathway
Organism: Paraburkholderia xenovorans LB400
5 reactions and 5 genes.

reaction | equation | compartment | EC | gene rule | PMID
beta-D-Glucose:NAD+ 1-oxoreductase | NAD + beta-D-Glucose <=> NADH + H+ + Gluconolactone | cytosol | 1.1.1.47 | peg.6730 | -
beta-D-Glucose:NADP+ 1-oxoreductase | NADP + beta-D-Glucose <=> NADPH + H+ + Gluconolactone | cytosol | 1.1.1.47 | peg.6730 | -
D-Glucono-1,5-lactone lactonohydrolase | H2O + Gluconolactone <=> H+ + GLCN | cytosol | 3.1.1.17 | peg.6563 | -
D-gluconate hydro-lyase | GLCN => H2O + 2-keto-3-deoxygluconate | cytosol | 4.2.1.39 | peg.5212 | -
6-Phospho-D-glucono-1,5-lactone lactonohydrolase | H2O + 6-phospho-D-glucono-1-5-lactone <=> H+ + 6-Phospho-D-gluconate | cytosol | 3.1.1.31 | (peg.286) or (peg.3587) | -

Genes: peg.5212, peg.6730, peg.6563, peg.286, peg.3587